AGORA2 Escherichia coli P0304777 7: Vitamin B12 metabolism
Organism: Escherichia coli P0304777 7
20 reactions and 11 genes.

reaction | equation | compartment | EC | gene rule | PMID
adenosylcobinamide-phosphate synthase | adenosyl-cobyric acid + 1-Aminopropan-2-ol + ATP -> Adenosyl cobinamide + ADP + proton + hydrogenphosphate | cytosol | 6.3.1.10 | 1116168.3.1178.peg | -
Adenosyl cobinamide kinase | Adenosyl cobinamide + ATP -> Adenosyl cobinamide phosphate + ADP + proton | cytosol | 2.7.1.156 | ECP03047777_RS14015 | -
Adenosyl cobinamide phosphate guanyltransferase | Adenosyl cobinamide phosphate + GTP + proton -> Adenosine-GDP-cobinamide + Diphosphate | cytosol | 2.7.1.156 | 1116168.3.2060_35.peg | -
Adenosylcobalamin 5-phosphate synthase | Adenosine-GDP-cobinamide + N1-(alpha-D-ribosyl)-5,6-dimethylbenzimidazole -> Adenosylcobalamin + GMP + proton | cytosol | 3.1.3.73 | 1116168.3.2059_37.peg | -
cob(I)alamin adenosyltransferase | ATP + Cob(I)alamin + proton <-> Adenosylcobalamin + triphosphate(5-) | cytosol | 2.5.1.17 | - | -
Cobinamide adenyltransferase | ATP + Cobinamide + proton <-> Adenosyl cobinamide + triphosphate(5-) | cytosol | 2.5.1.17 | ECP03047777_RS17320 | -
Adenosyl cobinamide kinase (GTP) | Adenosyl cobinamide + GTP -> Adenosyl cobinamide phosphate + GDP + proton | cytosol | 2.7.1.156 | ECP03047777_RS14015 | -
adenosylcobinamide-phosphate synthase | adenosyl-cobyric acid + D-1-Aminopropan-2-ol O-phosphate + ATP -> Adenosyl cobinamide phosphate + ADP + proton + hydrogenphosphate | cytosol | 6.3.1.10 | 1116168.3.1178.peg | -
precorrin-4 C11-methyltransferase | S-Adenosyl-L-methionine + cobalt-precorrin 4 -> S-Adenosyl-L-homocysteine + cobalt-precorrin 5 + proton | cytosol | 2.1.1.133 | - | -
S adenosyl L methionine precorrin 1 C methyltransferase | S-Adenosyl-L-methionine + Precorrin 1 <-> S-Adenosyl-L-homocysteine + dihydrosirohydrochlorin | cytosol | - | ECP03047777_RS06995 | -
S adenosyl L methionine uroporphyrinogen III C methyltransferase | S-Adenosyl-L-methionine + Uroporphyrinogen III <-> S-Adenosyl-L-homocysteine + proton + Precorrin 1 | cytosol | - | ECP03047777_RS06995 | -
sirohydrochlorin dehydrogenase (NAD) | dihydrosirohydrochlorin + Nicotinamide adenine dinucleotide -> proton + Nicotinamide adenine dinucleotide - reduced + sirohydrochlorin | cytosol | 1.3.1.76, 2.1.1.107 | 1116168.3.3572_1.peg or 1116168.3.3572_1.peg | -
sirohydrochlorin ferrochelatase | Fe2+ + sirohydrochlorin -> 3 proton + Siroheme | cytosol | 2.1.1.107, 1.3.1.76, 4.99.1.4 | ECP03047777_RS06995 | -
precorrin-5 C1-methyltransferase | S-Adenosyl-L-methionine + cobalt-precorrin 5 + Water -> Acetaldehyde + S-Adenosyl-L-homocysteine + cobalt-precorrin 6 + proton | cytosol | 2.1.1.- | - | -
Oxygen Independent coproporphyrinogen-III oxidase | 2 S-Adenosyl-L-methionine + Coproporphyrinogen III -> 2 Carbon dioxide + 2 5-Deoxyadenosine + 2 L-methionine + Protoporphyrinogen IX | cytosol | 1.3.99.22 | ECP03047777_RS04445 | -
protoporphyrinogen oxidase (anaerobic) | 3 Fumarate + Protoporphyrinogen IX -> Protoporphyrin + 3 Succinate | cytosol | 1.3.3.4 | ECP03047777_RS04505 | -
cob(II)yrinic acid a,c-diamide reductase | 2 Cob(II)yrinate a,c diamide + Nicotinamide adenine dinucleotide - reduced -> 2 Cob(I)yrinate a,c diamide + proton + Nicotinamide adenine dinucleotide | cytosol | 1.16.8.1 | - | -
cob(I)yrinic acid a,c-diamide adenosyltransferase | ATP + Cob(I)yrinate a,c diamide + proton -> Adenosyl cobyrinate diamide + triphosphate(5-) | cytosol | 2.5.1.17 | 1116168.3.1357_29.peg | -
L threonine kinase | ATP + L-threonine -> ADP + proton + L-Threonine O-3-phosphate | cytosol | 2.7.1.177 | - | -
alpha-ribazole 5-phosphate phosphatase | N1-(5-Phospho-alpha-D-ribosyl)-5,6-dimethylbenzimidazole + Water -> hydrogenphosphate + N1-(alpha-D-ribosyl)-5,6-dimethylbenzimidazole | cytosol | 3.1.3.- | ECP03047777_RS20795 | -

Genes: 1116168.3.2060_35.peg, 1116168.3.1178.peg, ECP03047777_RS14015, 1116168.3.2059_37.peg, ECP03047777_RS17320, ECP03047777_RS04445, 1116168.3.1357_29.peg, ECP03047777_RS06995, ECP03047777_RS04505, ECP03047777_RS20795, 1116168.3.3572_1.peg